Ribosome - Pseudomonas putida HB3267
KEGG pathway ppuh03010
Organism: Pseudomonas putida HB3267 (Prokaryotes > Bacteria > other Gammaproteobacteria > Pseudomonas)
The steps and any description are KEGG's general ones. This genome's genes are matched to them by orthology.
Class: Genetic Information Processing > Translation

[Genes]
* rpsA (B479_06855): 30S ribosomal protein S1 [K02945]
* rpsB (B479_06010): 30S ribosomal protein S2 [K02967]
* rpsC (B479_02785): 30S ribosomal protein S3 [K02982]
* rpsD (B479_02875): 30S ribosomal protein S4 [K02986]
* rpsE (B479_02840): 30S ribosomal protein S5 [K02988]
* rpsF (B479_23835): 30S ribosomal protein S6 [K02990]
* B479_02735: 30S ribosomal protein S7 [K02992]
* rpsH (B479_02825): 30S ribosomal protein S8 [K02994]
* rpsI (B479_22015): 30S ribosomal protein S9 [K02996]
* rpsJ (B479_02750): 30S ribosomal protein S10 [K02946]
* B479_02870: 30S ribosomal protein S11 [K02948]
* rpsL (B479_02730): 30S ribosomal protein S12 [K02950]
* rpsM (B479_02865): 30S ribosomal protein S13 [K02952]
* rpsN (B479_02820): 30S ribosomal protein S14 [K02954]
* rpsO (B479_22885): 30S ribosomal protein S15 [K02956]
* rpsP (B479_05635): 30S ribosomal protein S16 [K02959]
* rpsQ (B479_02800): 30S ribosomal protein S17 [K02961]
* rpsR (B479_23830): 30S ribosomal protein S18 [K02963]
* rpsS (B479_02775): 30S ribosomal protein S19 [K02965]
* rpsT (B479_03525): 30S ribosomal protein S20 [K02968]
* rpsU (B479_02425): 30S ribosomal protein S21 [K02970]
* rplA (B479_02705): 50S ribosomal protein L1 [K02863]
* rplB (B479_02770): 50S ribosomal protein L2 [K02886]
* rplC (B479_02755): 50S ribosomal protein L3 [K02906]
* rplD (B479_02760): 50S ribosomal protein L4 [K02926]
* rplE (B479_02815): 50S ribosomal protein L5 [K02931]
* rplF (B479_02830): 50S ribosomal protein L6 [K02933]
* rplL (B479_02715): 50S ribosomal protein L7/L12 [K02935]
* rplI (B479_23820): 50S ribosomal protein L9 [K02939]
* rplJ (B479_02710): 50S ribosomal protein L10 [K02864]
* rplK (B479_02700): 50S ribosomal protein L11 [K02867]
* rplM (B479_22020): 50S ribosomal protein L13 [K02871]
* rplN (B479_02805): 50S ribosomal protein L14 [K02874]
* rplO (B479_02850): 50S ribosomal protein L15 [K02876]
* rplP (B479_02790): 50S ribosomal protein L16 [K02878]
* rplQ (B479_02885): 50S ribosomal protein L17 [K02879]
* rplR (B479_02835): 50S ribosomal protein L18 [K02881]
* rplS (B479_05650): 50S ribosomal protein L19 [K02884]
* rplT (B479_10050): 50S ribosomal protein L20 [K02887]
* rplU (B479_03875): 50S ribosomal protein L21 [K02888]
* rplV (B479_02780): 50S ribosomal protein L22 [K02890]
* rplW (B479_02765): 50S ribosomal protein L23 [K02892]
* rplX (B479_02810): 50S ribosomal protein L24 [K02895]
* B479_04110: 50S ribosomal protein L25/general stress protein Ctc [K02897]
* rpmA (B479_03880): 50S ribosomal protein L27 [K02899]
* rpmB (B479_26155): 50S ribosomal protein L28 [K02902]
* B479_02795: 50S ribosomal protein L29 [K02904]
* rpmD (B479_02845): 50S ribosomal protein L30 [K02907]
* rpmE (B479_24905): 50S ribosomal protein L31 [K02909]
* rpmF (B479_07465): 50S ribosomal protein L32 [K02911]
* rpmG (B479_26150): 50S ribosomal protein L33 [K02913]
* rpmH (B479_00245): 50S ribosomal protein L34 [K02914]
* rpmI (B479_10045): 50S ribosomal protein L35 [K02916]
* B479_02860: 50S ribosomal protein L36 [K02919]
* B479_r26793: 16S ribosomal RNA [K01977]
* B479_r26795: 16S ribosomal RNA [K01977]
* B479_r26783: 16S ribosomal RNA [K01977]
* B479_r26785: 16S ribosomal RNA [K01977]
* B479_r26787: 16S ribosomal RNA [K01977]
* B479_r26789: 16S ribosomal RNA [K01977]
* B479_r26791: 16S ribosomal RNA [K01977]
* B479_r26809: 23S ribosomal RNA [K01980]
* B479_r26807: 23S ribosomal RNA [K01980]
* B479_r26797: 23S ribosomal RNA [K01980]
* B479_r26799: 23S ribosomal RNA [K01980]
* B479_r26801: 23S ribosomal RNA [K01980]
* B479_r26803: 23S ribosomal RNA [K01980]
* B479_r26805: 23S ribosomal RNA [K01980]
* B479_r26775: 5S ribosomal RNA [K01985]
* B479_r26767: 5S ribosomal RNA [K01985]
* B479_r26771: 5S ribosomal RNA [K01985]
* B479_r26777: 5S ribosomal RNA [K01985]
* B479_r26781: 5S ribosomal RNA [K01985]
* B479_r26779: 5S ribosomal RNA [K01985]
* B479_r26769: 5S ribosomal RNA [K01985]
* B479_r26773: 5S ribosomal RNA [K01985]
